# Cardiolipin Biosynthesis CL(a-13:0/18:2(9Z,11Z)/a-13:0/a-25:0)[rac] (SMP0351552)

Organism: Homo sapiens
Category: Metabolite Pathway / Metabolic

## Reactions among these elements
1. Dihydroxyacetone phosphate + NADH => Glycerol 3-phosphate + NAD; catalysed by Glycerol-3-phosphate dehydrogenase [NAD(+)], cytoplasmic (GPD1)
2. Anteisotridecanoyl-CoA + Glycerol 3-phosphate => Coenzyme A + LysoPA(a-13:0/0:0); catalysed by Glycerol-3-phosphate acyltransferase (GPAM)
3. LysoPA(a-13:0/0:0) + (9Z,11Z)-Octadecadienoyl-CoA => PA(a-13:0/18:2(9Z,11Z)) + Coenzyme A; catalysed by 1-Acyl-sn-glycerol-3-phosphate acyltransferase epsilon (AGPAT5)
4. Cytidine triphosphate + PA(a-13:0/18:2(9Z,11Z)) => Pyrophosphate + CDP-DG(a-13:0/18:2(9Z,11Z)); catalysed by Phosphatidate cytidylyltransferase 2 (CDS2)
5. CDP-DG(a-13:0/18:2(9Z,11Z)) + Glycerol 3-phosphate => PGP(a-13:0/18:2(9Z,11Z)) + Cytidine monophosphate; catalysed by CDP-diacylglycerol--glycerol-3-phosphate 3-phosphatidyltransferase, mitochondrial (PGS1)

## Proteins
Glycerol-3-phosphate dehydrogenase [NAD(+)], cytoplasmic (GPD1, P21695); 1-Acyl-sn-glycerol-3-phosphate acyltransferase epsilon (AGPAT5, Q9NUQ2); Phosphatidate cytidylyltransferase 2 (CDS2, O95674); CDP-diacylglycerol--glycerol-3-phosphate 3-phosphatidyltransferase, mitochondrial (PGS1, Q32NB8); Phosphatidylglycerophosphatase and protein-tyrosine phosphatase 1 (PTPMT1, Q8WUK0); Cardiolipin synthase (CRLS1, Q9UJA2); Glycerol-3-phosphate acyltransferase

## Genes in the diagram
GPAM

## Metabolites
(9Z,11Z)-Octadecadienoyl-CoA; Anteisotridecanoyl-CoA; CDP-DG(a-13:0/18:2(9Z,11Z)); CDP-DG(a-13:0/a-25:0); Coenzyme A; Cytidine monophosphate; Cytidine triphosphate; Dihydroxyacetone phosphate; Glycerol 3-phosphate; Hydrogen Ion; LysoPA(a-13:0/0:0); NAD; NADH; PA(a-13:0/18:2(9Z,11Z)); PG(16:0/16:0); PGP(a-13:0/18:2(9Z,11Z)); Phosphate; Pyrophosphate; Water

## Summary
Cardiolipin (CL) is an important component of the inner mitochondrial membrane where it constitutes about 20% of the total lipid composition. It is essential for the optimal function of numerous enzymes that are involved in mitochondrial energy metabolism (Wikipedia). Cardiolipin biosynthesis occurs mainly in the mitochondria, but there also exists an alternative synthesis route for CDP-diacylglycerol that takes place in the endoplasmic reticulum. This second route may supplement this pathway. All membrane-localized enzymes are coloured dark green in the image. First, dihydroxyacetone phosphate (or glycerone phosphate) from glycolysis is used by the cytosolic enzyme glycerol-3-phosphate dehydrogenase [NAD(+)] to synthesize sn-glycerol 3-phosphate. Second, the mitochondrial outer membrane enzyme glycerol-3-phosphate acyltransferase esterifies an acyl-group to the sn-1 position of sn-glycerol 3-phosphate to form 1-acyl-sn-glycerol 3-phosphate (lysophosphatidic acid or LPA). Third, the enzyme 1-acyl-sn-glycerol-3-phosphate acyltransferase converts LPA into phosphatidic acid (PA or 1,2-diacyl-sn-glycerol 3-phosphate) by esterifying an acyl-group to the sn-2 position of the glycerol backbone. PA is then transferred to the inner mitochondrial membrane to continue cardiolipin synthesis. Fourth, magnesium-dependent phosphatidate cytidylyltransferase catalyzes the conversion of PA into CDP-diacylglycerol. Fifth, CDP-diacylglycerol--glycerol-3-phosphate 3-phosphatidyltransferase synthesizes phosphatidylglycerophosphate (PGP). Sixth, phosphatidylglycerophosphatase and protein-tyrosine phosphatase dephosphorylates PGP to form phosphatidylglycerol (PG). Last, cardiolipin synthase catalyzes the synthesis of cardiolipin by transferring a phosphatidyl group from a second CDP-diacylglycerol to PG. It requires a divalent metal cation cofactor.

## References
PMID 16678169, PMID 21173190, PMID 22409430, PMID 18238778, PMID 24549054, PMID 7772607, PMID 14702039, PMID 17974005